Glycine and Serine Metabolism in Achromobacter
Subsystem of Fig3A_workspace (cristalzucsd/Achromobacter_xylosoxidans), a genome-scale metabolic model of Achromobacter. It holds 19 reactions and 35 genes.

1. L-threonine dehydrogenase (THRD), EC 1.1.1.103
   L-Threonine + NAD+ → H+ + L-2-Amino-3-oxobutanoate + NADH  (cytosol)
   Genes: 222.273.peg.4820

2. Glycine C-acetyltransferase (GLYAT), EC 2.3.1.29, 2.3.1.37
   Acetyl-CoA + Glycine ⇌ L-2-Amino-3-oxobutanoate + CoA  (cytosol)
   Genes: 222.273.peg.4601

3. Glycerate kinase (GLYCK2), EC 2.7.1.165, 2.7.1.31
   ATP + (R)-Glycerate → D-Glycerate 2-phosphate + H+ + ADP  (cytosol)
   Genes: 222.273.peg.954

4. (S)-alpha-hydroxyglutarate dehydrogenase (AHGDx), EC 1.1.1.272, 1.1.1.399, 1.1.1.
   NAD+ + (S)-2-Hydroxyglutarate ⇌ 2-Oxoglutarate + H+ + NADH  (cytosol)
   Genes: 222.273.peg.520

5. (R)-alpha-hydroxyglutarate dehydrogenase (ARHGDx)
   NAD+ + (R)-2-Hydroxyglutarate ⇌ 2-Oxoglutarate + H+ + NADH  (cytosol)
   Genes: 222.273.peg.520

6. Phospho-L-serine phosphatase (periplasmic) (PSP_Lpp), EC 3.1.3.3
   H2O + O-Phospho-L-serine → L-Serine + Phosphate  (periplasm)
   Genes: 222.273.peg.997 or 222.273.peg.1334 or 222.273.peg.3255

7. Sarcosine oxidase (SARCOX), EC 1.5.3.1
   O2 + H2O + Sarcosine → Formaldehyde + Glycine + Hydrogen peroxide  (cytosol)
   Genes: 222.273.peg.40 or 222.273.peg.24

8. Glycine hydroxymethyltransferase, reversible (GHMT2r), EC 2.1.2.1
   L-Serine + 5,6,7,8-Tetrahydrofolate ⇌ 5,10-Methylenetetrahydrofolate + H2O + Glycine  (cytosol)
   Genes: 222.273.peg.715 or 222.273.peg.716

9. 4-hydroxy-L-threonine aldolase (4HTHRA)
   4-Hydroxy-L-threonine ⇌ Glycine + Glycolaldehyde  (cytosol)
   Genes: 222.273.peg.1437

10. N-methyltryptophan oxidase (MTRPOX), EC 1.5.3.2
   O2 + N-Methyltryptophan + H2O → Formaldehyde + L-Tryptophan + Hydrogen peroxide  (cytosol)
   Genes: 222.273.peg.41 or 222.273.peg.25 or 222.273.peg.1663 or 222.273.peg.3020

11. Phosphoglycerate dehydrogenase (PGCD), EC 1.1.1.95
   3-Phospho-D-glycerate + NAD+ → H+ + NADH + 3-Phosphohydroxypyruvate  (cytosol)
   Genes: 222.273.peg.27 or 222.273.peg.410 or 222.273.peg.504 or 222.273.peg.520 or 222.273.peg.854 or 222.273.peg.2355 or 222.273.peg.2362 or 222.273.peg.2363 or 222.273.peg.3081 or 222.273.peg.3682 or 222.273.peg.4005 or 222.273.peg.4060

12. Phosphoserine transaminase (PSERT), EC 2.6.1.52
   L-Glutamate + 3-Phosphohydroxypyruvate → 2-Oxoglutarate + O-Phospho-L-serine  (cytosol)
   Genes: 222.273.peg.1558

13. Phosphoserine phosphatase (L-serine) (PSP_L), EC 3.1.3.3
   O-Phospho-L-serine + H2O → L-Serine + Phosphate  (cytosol)
   Genes: 222.273.peg.997 or 222.273.peg.1334 or 222.273.peg.3255

14. L-serine deaminase (SERD_L), EC 4.3.1.15, 4.3.1.17, 4.3.1.19
   L-Serine → Ammonium + Pyruvate  (cytosol)
   Genes: 222.273.peg.1227 or 222.273.peg.1650

15. L-serine dehydrogenase (LSERDHr), EC 1.1.1.276
   L-Serine + NADP+ ⇌ H+ + 2-Aminomalonate semialdehyde + NADPH  (cytosol)
   Genes: 222.273.peg.4783

16. D-serine dehydrogenase (DSERDHr)
   NADP+ + D-Serine ⇌ H+ + 2-Aminomalonate semialdehyde + NADPH  (cytosol)
   Genes: 222.273.peg.444

17. D-serine deaminase (SERD_D), EC 4.3.1.18
   D-Serine → Ammonium + Pyruvate  (cytosol)
   Genes: 222.273.peg.1200 or 222.273.peg.3688

18. S-2-hydroxyglutarate oxidase (SHGO)
   O2 + (S)-2-Hydroxyglutarate → 2-Oxoglutarate + Hydrogen peroxide  (cytosol)
   Genes: 222.273.peg.1019

19. 4-Hydroxy-L-threonine kinase (4HTHRK), EC 2.7.1
   ATP + 4-Hydroxy-L-threonine → H+ + ADP + O-Phospho-4-hydroxy-L-threonine  (cytosol)